AGORA2 Rhodococcus rhodochrous ATCC 17895: Fatty acid oxidation
Organism: Rhodococcus rhodochrous ATCC 17895
9 reactions and 26 genes.

- Acetyl-CoA + Butanoyl-CoA <-> 3-Oxohexanoyl-CoA + CoA in the cytosol. acetyl-CoA C-acyltransferase (butanoyl-CoA) (r) (EC 2.3.1.16), encoded by L299_RS0124980 or (L299_RS0130295 or L299_RS0111570 or L299_RS0127775 or L299_RS0125080 or L299_RS0100550 or L299_RS0110670 or L299_RS0126565 or L299_RS0122975 or L299_RS0115440 or L299_RS0116495 or L299_RS0100555 or L299_RS0103630 or L299_RS0122790 or L299_RS0115910 or L299_RS0111525 or L299_RS0116335 or L299_RS0106425) or (L299_RS0130295 or L299_RS0111570 or L299_RS0125080 or L299_RS0103630 or L299_RS0100555 or L299_RS0122790 or L299_RS0131840 or L299_RS0115910 or L299_RS0111525 or L299_RS0116335 or L299_RS0126565 or L299_RS0114830 or L299_RS0106425 or L299_RS0115440 or L299_RS0126635). MetaNetX MNXR343.
- Acetyl-CoA + Hexanoyl-CoA (n-C6:0CoA) <-> 3-Oxooctanoyl-CoA + CoA in the cytosol. acetyl-CoA C-acyltransferase (hexanoyl-CoA) (r) (EC 2.3.1.16), encoded by L299_RS0124980 or (L299_RS0111525 or L299_RS0115910 or L299_RS0122790 or L299_RS0116495 or L299_RS0103630 or L299_RS0100555 or L299_RS0106425 or L299_RS0116335 or L299_RS0127775 or L299_RS0125080 or L299_RS0130295 or L299_RS0111570 or L299_RS0122975 or L299_RS0115440 or L299_RS0110670 or L299_RS0126565 or L299_RS0100550). MetaNetX MNXR344.
- Acetyl-CoA + Octanoyl-CoA (n-C8:0CoA) <-> 3-Oxodecanoyl-CoA + CoA in the cytosol. acetyl-CoA C-acyltransferase (octanoyl-CoA) (r) (EC 2.3.1.16), encoded by L299_RS0124980 or (L299_RS0106425 or L299_RS0116335 or L299_RS0111525 or L299_RS0115910 or L299_RS0122790 or L299_RS0103630 or L299_RS0100555 or L299_RS0116495 or L299_RS0115440 or L299_RS0122975 or L299_RS0126565 or L299_RS0110670 or L299_RS0100550 or L299_RS0127775 or L299_RS0125080 or L299_RS0111570 or L299_RS0130295). MetaNetX MNXR345.
- Acetyl-CoA + Decanoyl-CoA (n-C10:0CoA) <-> 3-Oxododecanoyl-CoA + CoA in the cytosol. acetyl-CoA C-acyltransferase (decanoyl-CoA) (r) (EC 2.3.1.16), encoded by L299_RS0124980 or (L299_RS0116495 or L299_RS0100555 or L299_RS0103630 or L299_RS0122790 or L299_RS0111525 or L299_RS0115910 or L299_RS0116335 or L299_RS0106425 or L299_RS0111570 or L299_RS0130295 or L299_RS0127775 or L299_RS0125080 or L299_RS0100550 or L299_RS0110670 or L299_RS0126565 or L299_RS0122975 or L299_RS0115440). MetaNetX MNXR346.
- Acetyl-CoA + Dodecanoyl-CoA (n-C12:0CoA) <-> 3-Oxotetradecanoyl-CoA + CoA in the cytosol. acetyl-CoA C-acyltransferase (dodecanoyl-CoA) (r) (EC 2.3.1.16), encoded by L299_RS0124980 or (L299_RS0115440 or L299_RS0122975 or L299_RS0100550 or L299_RS0126565 or L299_RS0110670 or L299_RS0130295 or L299_RS0111570 or L299_RS0125080 or L299_RS0127775 or L299_RS0106425 or L299_RS0116335 or L299_RS0122790 or L299_RS0111525 or L299_RS0115910 or L299_RS0103630 or L299_RS0100555 or L299_RS0116495). MetaNetX MNXR347.
- Acetyl-CoA + Tetradecanoyl-CoA (n-C14:0CoA) <-> 3-oxopalmitoyl-CoA(4-) + CoA in the cytosol. acetyl-CoA C-acyltransferase (tetradecanoyl-CoA) (r) (EC 2.3.1.16), encoded by L299_RS0124980 or (L299_RS0115440 or L299_RS0122975 or L299_RS0126565 or L299_RS0110670 or L299_RS0100550 or L299_RS0125080 or L299_RS0127775 or L299_RS0111570 or L299_RS0130295 or L299_RS0106425 or L299_RS0116335 or L299_RS0115910 or L299_RS0111525 or L299_RS0122790 or L299_RS0103630 or L299_RS0100555 or L299_RS0116495). MetaNetX MNXR348.
- Acetyl-CoA + ATP + Bicarbonate -> ADP + H+ + Malonyl-CoA + phosphate in the cytosol. Acetyl Coenzyme A Carboxylase (EC 6.4.1.2), encoded by L299_RS0101495. Rhea 11311; KEGG R00742; MetaNetX MNXR95219.
- acyl carrier protein + Malonyl-CoA <-> CoA + Malonyl-[acyl-carrier protein] in the cytosol. Malonyl Coenzyme A-Acp Transacylase (EC 2.3.1.85), encoded by L299_RS0124965 or L299_RS0126390. MetaNetX MNXR35619.
- acyl carrier protein + Acetyl-CoA <-> Acetyl-ACP + CoA in the cytosol. Acetyl Coenzyme A Acp Transacylase (EC 2.3.1.38), encoded by L299_RS0126400 and L299_RS0115515. MetaNetX MNXR35617.

Genes: L299_RS0124980, L299_RS0130295, L299_RS0111570, L299_RS0127775, L299_RS0125080, L299_RS0100550, L299_RS0110670, L299_RS0126565, L299_RS0122975, L299_RS0115440, L299_RS0116495, L299_RS0100555, L299_RS0103630, L299_RS0122790, L299_RS0115910, L299_RS0111525, L299_RS0116335, L299_RS0106425, L299_RS0131840, L299_RS0114830, L299_RS0126635, L299_RS0101495, L299_RS0126400, L299_RS0115515, L299_RS0124965, L299_RS0126390